KBase model GCF_000183725.1: Histidine metabolism
Organism: Sulfuricurvum kujiense DSM 16994
11 reactions and 11 genes.
The model file names no subsystems; reactions are grouped by the subsystem or pathway that their identifiers have in BiGG, VMH, KEGG or MetaCyc, so a group may be only a fragment of its pathway.

1. 5-Amino-2-oxopentanoate:2-oxoglutarate aminotransferase (rxn02320_c0), EC 2.6.1.9
   2-Oxoglutarate + L-histidinol-phosphate ⇌ L-Glutamate + imidazole acetol-phosphate  (cytosol)
   Genes: SULKU_RS09625

2. 1-(5-phospho-D-ribosyl)-ATP:diphosphate phospho-alpha-D-ribosyl-transferase (rxn00789_c0), EC 2.4.2.17
   ATP + PRPP → PPi + H+ + Phosphoribosyl-ATP  (cytosol)
   Genes: SULKU_RS05935

3. Phosphoribosyl-ATP pyrophosphohydrolase (rxn02834_c0), EC 3.6.1.31
   H2O + Phosphoribosyl-ATP → PPi + 2 H+ + Phosphoribosyl-AMP  (cytosol)
   Genes: SULKU_RS01170

4. 1-(5-phospho-D-ribosyl)-AMP 1,6-hydrolase (rxn02835_c0), EC 3.5.4.19
   H2O + Phosphoribosyl-AMP ⇌ phosphoribosylformiminoaicar-phosphate  (cytosol)
   Genes: SULKU_RS01170

5. N-(5'-Phospho-D-ribosylformimino)-5-amino-1- (5''-phospho-D-ribosyl)-4-imidazolecarboxamide ketol-isomerase (rxn03175_c0), EC 5.3.1.16
   H+ + phosphoribosylformiminoaicar-phosphate ⇌ phosphoribulosylformimino-AICAR-phosphate  (cytosol)
   Genes: SULKU_RS09510

6. Imidazole-glycerol-3-phosphate synthase (rxn03135_c0), EC 2.4.2.-, 4.1.3.-, 4.3.2.10
   L-Glutamine + phosphoribulosylformimino-AICAR-phosphate → L-Glutamate + 2 H+ + D-erythro-imidazol-glycerol-phosphate + AICAR  (cytosol)
   Genes: SULKU_RS00580 and SULKU_RS09515

7. D-erythro-1-(Imidazol-4-yl)glycerol 3-phosphate hydro-lyase (rxn02473_c0), EC 4.2.1.19
   D-erythro-imidazol-glycerol-phosphate → H2O + imidazole acetol-phosphate  (cytosol)
   Genes: SULKU_RS07205

8. L-Histidinol-phosphate phosphohydrolase (rxn02160_c0), EC 3.1.3.15
   H2O + L-histidinol-phosphate → Phosphate + L-Histidinol  (cytosol)
   Genes: SULKU_RS11025

9. L-Histidinol:NAD+ oxidoreductase (rxn02159_c0), EC 1.1.1.23
   NAD + L-Histidinol ⇌ NADH + H+ + L-Histidinal  (cytosol)
   Genes: SULKU_RS03225

10. L-Histidinal:NAD+ oxidoreductase (rxn00863_c0), EC 1.1.1.23
   H2O + NAD + L-Histidinal → NADH + 2 H+ + L-Histidine  (cytosol)
   Genes: SULKU_RS03225

11. Imidazole acetaldehyde:NAD+ oxidoreductase (rxn02853_c0), EC 1.2.1.3
   H2O + NAD + Imidazole acetaldehyde → NADH + 2 H+ + 4-Imidazoleacetate  (cytosol)
   Genes: SULKU_RS01190 and SULKU_RS12970

Genes: SULKU_RS09625, SULKU_RS05935, SULKU_RS11025, SULKU_RS03225, SULKU_RS01170, SULKU_RS09510, SULKU_RS00580, SULKU_RS09515, SULKU_RS01190, SULKU_RS12970, SULKU_RS07205